Model Exported from COBRA Toolbox (emilpaulitz/PCM): MetaCyc:assimilatory sulfate reduction IV
Organism: an organism or community that the file does not name
3 reactions and 7 genes.

- Adenosine 5-triphosphate + Sulfate + H+, proton -> Diphosphate, Pyrophosphate + Adenosine 5-phosphosulfate in the chloroplast. ATP sulfurylase (EC 2.7.7.4), encoded by ATBla_1_3G32120 or ATBla_1_4G21530 or ATBla_1_5G42940.
- Adenosine 5-triphosphate + 3 H+, proton + Adenosine 5-phosphosulfate -> Adenosine 5-diphosphate + 3'-Phosphoadenylyl sulfate in the chloroplast. ATP:adenylylsulfate 3'-phosphotransferase (EC 2.7.1.25), encoded by At2g14750 or At4g39940 or At5g67520. Imported from aragem model, gpr from Uniprot
- 7 H+, proton + Sulfite + 6 Reduced ferredoxin -> 3 H2O, water + 6 Oxidized ferredoxin + Hydrosulfide in the chloroplast. SO3 reductase (EC 1.8.7.1), encoded by ATBla_1_5G13440.

Genes: ATBla_1_3G32120, ATBla_1_4G21530, ATBla_1_5G42940, ATBla_1_5G13440, At2g14750, At4g39940, At5g67520